Butanoate metabolism in Saccharomyces cerevisiae S288C
Subsystem of The Consensus Genome-Scale Metabolic Model of Yeast (hongzhonglu/digital_cell_course), a genome-scale metabolic model of Saccharomyces cerevisiae S288C. It holds 5 reactions and 5 genes.

reaction | equation | compartment | EC | gene rule | PMID
acetaldehyde condensation | 2 acetaldehyde → (R)-acetoin | cytoplasm | 4.1.1.-, 4.1.1.1, 4.1.1.43, 4.1.1.74 | PDC6 or PDC1 or PDC5 | 12902239
(R)-Acetoin:NAD+ oxidoreductase | H+ + NADH + diacetyl → (R)-acetoin + NAD | cytoplasm | 1.1.1.303 | BDH2 | -
Probable diacetyl reductase [(R)-acetoin forming] 2 (EC 1.1.1.303) | NAD [nucleus] + (R)-acetoin [nucleus] ⇌ H+ [cytoplasm] + diacetyl [nucleus] + NADH [nucleus] | several | 1.1.1.303 | BDH2 | -
Acetoacetate:CoA ligase (AMP-forming) | ATP + CoA + acetoacetate → acetoacetyl-CoA + AMP + diphosphate | cytoplasm | 6.2.1.16 | - | -
meso-2,3-butanediol dehydrogenase | NAD + meso-2,3-butanediol ⇌ H+ + NADH + acetoin | cytoplasm | 1.1.1.- | BDH2 or BDH1 | -